Transport of unknown mechanism in an organism or community that the file does not name
Subsystem of P1_A10 (Mvgnu/glyclact), a genome-scale metabolic model of an organism or community that the file does not name. It holds 3 reactions.
The model file names no subsystems; reactions are grouped by the subsystem or pathway that their identifiers have in BiGG, VMH, KEGG or MetaCyc, so a group may be only a fragment of its pathway.

1. Acetamide transport, extracellular
   Acetamide [extracellular space] → Acetamide [cytosol]

2. Release of biotin across the basolatral membrane
   Biotin [cytosol] ⇌ Biotin [extracellular space]

3. HAMt
   Hydroxylamine [extracellular space] → Hydroxylamine [cytosol]